Methionine Metabolism in an organism or community that the file does not name
Subsystem of TequiWA (maureencarey/paradigm), a genome-scale metabolic model of an organism or community that the file does not name. It holds 5 reactions and 5 genes.
The model file names no subsystems; reactions are grouped by the subsystem or pathway that their identifiers have in BiGG, VMH, KEGG or MetaCyc, so a group may be only a fragment of its pathway.

reaction | equation | compartment | EC | gene rule | PMID
METSOXR2: L-methionine-R-sulfoxide reductase | L-methionine-R-sulfoxide + Reduced thioredoxin => H2O + L-Methionine + Oxidized thioredoxin | cytosol | 1.8.4.14, 1.8.4.13, 1.8.4.11 | BEWA_013730-t26_1-p1 or BEWA_027970-t26_1-p1 | -
METAT: Methionine adenosyltransferase | ATP + H2O + L-Methionine => S-Adenosyl-L-methionine + Phosphate + Diphosphate | cytosol | 2.5.1.6 | BEWA_011470-t26_1-p1 | -
DIPS: Diphthine synthase | S-Adenosyl-L-methionine + 2 3 Carboxy 3 aminopropyl L histidine => S-Adenosyl-L-homocysteine + 2 3 Carboxy 3 methylammonio propyl L histidine + H+ | cytosol | 2.1.1.98 | BEWA_045850-t26_1-p1 | -
AHCi: Adenosylhomocysteinase | S-Adenosyl-L-homocysteine + H2O => Adenosine + L-Homocysteine | cytosol | 3.3.1.1 | BEWA_049210-t26_1-p1 | -
METSOXR1: L-methionine-S-oxide reductase | L-Methionine Sulfoxide + Reduced thioredoxin => H2O + L-Methionine + Oxidized thioredoxin | cytosol | 1.8.4.14, 1.8.4.13, 1.8.4.11 | BEWA_013730-t26_1-p1 or BEWA_027970-t26_1-p1 | -